Organism: Homo sapiens
Category: Metabolic

Reactions and transport
1. NADH + Dihydroxyacetone phosphate + Hydrogen Ion => NAD + Glycerol 3-phosphate; catalysed by Glycerol-3-phosphate dehydrogenase [NAD(+)], cytoplasmic (GPD1)
2. Docosanoyl-CoA + Glycerol 3-phosphate => Coenzyme A + LPA(22:0/0:0); catalysed by Glycerol-3-phosphate acyltransferase 1, mitochondrial (GPAM)
3. Docosanoyl-CoA + LPA(22:0/0:0) => Coenzyme A + PA(22:0/22:0); catalysed by 1-acyl-sn-glycerol-3-phosphate acyltransferase alpha (AGPAT1)
4. PA(22:0/22:0) + Water => DG(22:0/22:0/0:0) + Phosphate; catalysed by Phosphatidate phosphatase LPIN1 (LPIN1)
5. Clupanodonoyl-CoA + DG(22:0/22:0/0:0) => Coenzyme A + TG(22:0/22:0/22:5(7Z,10Z,13Z,16Z,19Z)); catalysed by Diacylglycerol O-acyltransferase 1 (DGAT1)

Linked pathways
Glycolysis via Dihydroxyacetone phosphate

Proteins
Glycerol-3-phosphate acyltransferase 1, mitochondrial (GPAM, Q9HCL2); Glycerol-3-phosphate dehydrogenase [NAD(+)], cytoplasmic (GPD1, P21695); 1-acyl-sn-glycerol-3-phosphate acyltransferase alpha (AGPAT1, Q99943); Diacylglycerol O-acyltransferase 1 (DGAT1, O75907); Phosphatidate phosphatase LPIN1 (LPIN1, Q14693)

Metabolites
Clupanodonoyl-CoA; Coenzyme A; DG(22:0/22:0/0:0); Dihydroxyacetone phosphate; Docosanoyl-CoA; Glycerol 3-phosphate; Hydrogen Ion; LPA(22:0/0:0); NAD; NADH; PA(22:0/22:0); Phosphate; TG(22:0/22:0/22:5(7Z,10Z,13Z,16Z,19Z)); Water

Summary
A triglyceride (TG, triacylglycerol, TAG, or triacylglyceride) is an ester derived from glycerol and three fatty acids. Triglycerides are the main constituents of body fat in humans and other animals, as well as vegetable fat. They are also present in the blood to enable the bidirectional transference of adipose fat and blood glucose from the liver, and are a major component of human skin oils. (Wikipedia) De novo biosynthesis of triglycerides is also known as the phosphatidic acid pathway, and it is mainly associated with the liver and adipose tissue. All membrane-localized enzymes are coloured dark green in the image. First, dihydroxyacetone phosphate (or glycerone phosphate) from glycolysis is used by the cytosolic enzyme glycerol-3-phosphate dehydrogenase [NAD(+)] to synthesize sn-glycerol 3-phosphate. Second, the mitochondrial outer membrane enzyme glycerol-3-phosphate acyltransferase esterifies an acyl-group to the sn-1 position of sn-glycerol 3-phosphate to form 1-acyl-sn-glycerol 3-phosphate (lysophosphatidic acid or LPA). The next three steps are localized to the endoplasmic reticulum membrane. The enzyme 1-acyl-sn-glycerol-3-phosphate acyltransferase converts LPA into phosphatidic acid (1,2-diacyl-sn-glycerol 3-phosphate) by esterifying an acyl-group to the sn-2 position of the glycerol backbone. Next, magnesium-dependent phosphatidate phosphatase catalyzes the conversion of phosphatidic acid into diacylglycerol. Last, the enzyme diacylglycerol O-acyltransferase synthesizes triacylglycerol from diacylglycerol and a fatty acyl-CoA.

References
PMID 18238778, PMID 21873652, PMID 16214399, PMID 8944226, PMID 24549054, PMID 7772607, PMID 14702039, PMID 17974005

Pathway: De Novo Triacylglycerol Biosynthesis TG(22:0/22:0/22:5(7Z,10Z,13Z,16Z,19Z)) (SMP0019608, PW020483)